filtered-Reactions.tbl (DriesClose/Validation-PaRMMoSaHN): ethylbenzene degradation (anaerobic)
Organism: an organism or community that the file does not name
19 reactions and 2 genes.

reaction | equation | compartment | EC | gene rule | PMID
Succinyl-CoA:acetyl-CoA C-acyltransferase | CoA + 3-Oxoadipyl-CoA -> Acetyl-CoA + Succinyl-CoA | cytosol | 2.3.1.9, 2.3.1.16 | MAHDIM_08525 or MAHDIM_10125 | -
acetyl-CoA:propanoyl-CoA 2-C-acetyltransferase | Acetyl-CoA + Propionyl-CoA <-> CoA + 2-Methylacetoacetyl-CoA | cytosol | 2.3.1.9, 2.3.1.16 | MAHDIM_08525 or MAHDIM_10125 | -
butanoyl-CoA:acetyl-CoA C-butanoyltransferase | Acetyl-CoA + Butyryl-CoA <-> CoA + 3-Oxohexanoyl-CoA | cytosol | 2.3.1.9, 2.3.1.16 | MAHDIM_08525 or MAHDIM_10125 | -
Octanoyl-CoA:acetyl-CoA C-acyltransferase | Acetyl-CoA + Octanoyl-CoA <-> CoA + 3-Oxodecanoyl-CoA | cytosol | 2.3.1.9, 2.3.1.16 | MAHDIM_08525 or MAHDIM_10125 | -
myristoyl-CoA:acetylCoA C-myristoyltransferase | Acetyl-CoA + Myristoyl-CoA <-> CoA + 3-Oxopalmitoyl-CoA | cytosol | 2.3.1.9, 2.3.1.16 | MAHDIM_08525 or MAHDIM_10125 | -
Decanoyl-CoA:acetyl-CoA C-acyltransferase | Acetyl-CoA + Decanoyl-CoA <-> CoA + 3-Oxododecanoyl-CoA | cytosol | 2.3.1.9, 2.3.1.16 | MAHDIM_08525 or MAHDIM_10125 | -
Hexanoyl-CoA:acetyl-CoA C-acyltransferase | Acetyl-CoA + Hexanoyl-CoA <-> CoA + 3-Oxooctanoyl-CoA | cytosol | 2.3.1.9, 2.3.1.16 | MAHDIM_08525 or MAHDIM_10125 | -
rxn03796 | CoA + Benzoyl acetyl-CoA <-> H+ + Acetyl-CoA + Benzoyl-CoA | cytosol | 2.3.1.9, 2.3.1.16 | MAHDIM_08525 or MAHDIM_10125 | -
Acyl-CoA:acetyl-CoA C-acyltransferase | Acetyl-CoA + Acyl-CoA <-> CoA + 3-Oxoacyl-CoA | cytosol | 2.3.1.9, 2.3.1.16 | MAHDIM_08525 or MAHDIM_10125 | -
Lauroyl-CoA:acetyl-CoA C-acyltransferase | Acetyl-CoA + Lauroyl-CoA <-> CoA + 3-Oxotetradecanoyl-CoA | cytosol | 2.3.1.9, 2.3.1.16 | MAHDIM_08525 or MAHDIM_10125 | -
rxn07681 | Acetyl-CoA + OPC6-CoA <-> CoA + 3-Oxo-OPC8-CoA | cytosol | 2.3.1.9, 2.3.1.16 | MAHDIM_08525 or MAHDIM_10125 | -
rxn07685 | Acetyl-CoA + OPC4-CoA <-> CoA + 3-Oxo-OPC6-CoA | cytosol | 2.3.1.9, 2.3.1.16 | MAHDIM_08525 or MAHDIM_10125 | -
rxn07689 | Acetyl-CoA + (+)-7-Isojasmonic acid CoA <-> CoA + 3-Oxo-OPC4-CoA | cytosol | 2.3.1.9, 2.3.1.16 | MAHDIM_08525 or MAHDIM_10125 | -
rxn07727 | Acetyl-CoA + (4Z,7Z,10Z,13Z,16Z,19Z)-Docosahexaenoyl-CoA <-> CoA + (6Z,9Z,12Z,15Z,18Z,21Z)-3-Oxotetracosahexa-6,9,12,15,18,21-enoyl-CoA | cytosol | 2.3.1.9, 2.3.1.16 | MAHDIM_08525 or MAHDIM_10125 | -
rxn07743 | Acetyl-CoA + (4Z,7Z,10Z,13Z,16Z)-Docosapentaenoyl-CoA <-> CoA + (6Z,9Z,12Z,15Z,18Z)-3-Oxotetracosapenta-6,9,12,15,18-enoyl-CoA | cytosol | 2.3.1.9, 2.3.1.16 | MAHDIM_08525 or MAHDIM_10125 | -
7-methyl-3-oxo-6-octenoyl-CoA:acetyl-CoA C-acyltransferase | CoA + 7-Methyl-3-oxo-6-octenoyl-CoA <-> Acetyl-CoA + 5-Methylhex-4-enoyl-CoA | cytosol | 2.3.1.9, 2.3.1.16 | MAHDIM_08525 or MAHDIM_10125 | -
3-methylcrotonyl-CoA:acetyl-CoA C-acyltransferase | CoA + 5-Methyl-3-oxo-4-hexenoyl-CoA <-> H+ + Acetyl-CoA + Dimethylacryloyl-CoA | cytosol | 2.3.1.9, 2.3.1.16 | MAHDIM_08525 or MAHDIM_10125 | -
acetyl-CoA C-acyltransferase, putative / 3-ketoacyl-CoA thiolase, putative | CoA + 3alpha,7alpha-Dihydroxy-5beta-24-oxocholestanoyl-CoA -> Propionyl-CoA + Chenodeoxyglycocholoyl-CoA | cytosol | 2.3.1.9, 2.3.1.16 | MAHDIM_08525 or MAHDIM_10125 | -
3-ketoacyl-CoA thiolase | CoA + 3-Oxostearoyl-CoA -> H+ + Acetyl-CoA + Palmitoyl-CoA | cytosol | 2.3.1.9, 2.3.1.16 | MAHDIM_08525 or MAHDIM_10125 | -